Pathway: Propanoate metabolism - Pseudarthrobacter sp. So.54
KEGG pathway psso00640
Organism: Pseudarthrobacter sp. So.54 (Prokaryotes > Bacteria > Actinomycetota > Pseudarthrobacter)
The steps and any description are KEGG's general ones. This genome's genes are matched to them by orthology.
Only part of this genome's gene assignments is listed here.
Class: Metabolism > Carbohydrate metabolism

Reactions
Propenoyl-CoA <=> 3-Hydroxypropionyl-CoA. 3-Hydroxypropionyl-CoA <=> Propenoyl-CoA + H2O (R03045, EC 4.2.1.17). Catalysed by enoyl-CoA hydratase: ACOM2C_14250.
2-Methylcitrate => (Z)-But-2-ene-1,2,3-tricarboxylate. 2-Methylcitrate <=> (Z)-But-2-ene-1,2,3-tricarboxylate + H2O (R04424, EC 4.2.1.79). Catalysed by 2-methylcitrate dehydratase: ACOM2C_00110.
Thiamin diphosphate + 2-Oxobutanoate => 2-(alpha-Hydroxypropyl)thiamine diphosphate. 2-Oxobutanoate + Thiamin diphosphate <=> 2-(alpha-Hydroxypropyl)thiamine diphosphate + CO2 (R10996, EC 1.2.4.4). Catalysed by 2-oxoisovalerate dehydrogenase E1 component subunit alpha: ACOM2C_05970, pdhA (ACOM2C_18865).
2-(alpha-Hydroxypropyl)thiamine diphosphate + Enzyme N6-(lipoyl)lysine <=> Enzyme N6-(S-propyldihydrolipoyl)lysine + Thiamin diphosphate (R10997, EC 1.2.4.4). Catalysed by 2-oxoisovalerate dehydrogenase E1 component subunit alpha: ACOM2C_05970, pdhA.
Enzyme N6-(dihydrolipoyl)lysine => Enzyme N6-(lipoyl)lysine. Enzyme N6-(dihydrolipoyl)lysine + NAD+ <=> Enzyme N6-(lipoyl)lysine + NADH + H+ (R07618, EC 1.8.1.4). Catalysed by dihydrolipoyl dehydrogenase: lpdA (ACOM2C_00570).
